The Consensus Genome-Scale Metabolic Model of Yeast (ModelSEED/ModelSEEDDatabase): Glycerophospholipid metabolism (part 3 of 5)
Organism: an organism or community that the file does not name
572 reactions and 41 genes.

229. MLCL (2-18:1, 3-16:0, 4-16:1):PC (1-16:0, 2-16:1) acyltransferase, mitochondrial membrane, EC 2.3.1.23
   monolysocardiolipin (2-18:1, 3-16:0, 4-16:1) + phosphatidylcholine (1-16:0, 2-16:1) <-> cardiolipin (1-16:1, 2-18:1, 3-16:0, 4-16:1) + 1-acylglycerophosphocholine (16:0)  (mitochondrial membrane)
   Genes: COBRAProtein900 [TAZ1]
   Evidence: PMID 22345606

230. MLCL (2-18:1, 3-16:0, 4-16:1):PC (1-18:0, 2-16:1) acyltransferase, mitochondrial membrane, EC 2.3.1.23
   monolysocardiolipin (2-18:1, 3-16:0, 4-16:1) + phosphatidylcholine (1-18:0, 2-16:1) <-> cardiolipin (1-16:1, 2-18:1, 3-16:0, 4-16:1) + 1-acylglycerophosphocholine (18:0)  (mitochondrial membrane)
   Genes: COBRAProtein900 [TAZ1]
   Evidence: PMID 22345606

231. MLCL (2-18:1, 3-16:0, 4-16:1):PC (1-18:0, 2-18:1) acyltransferase, mitochondrial membrane, EC 2.3.1.23
   monolysocardiolipin (2-18:1, 3-16:0, 4-16:1) + phosphatidylcholine (1-18:0, 2-18:1) <-> 1-acylglycerophosphocholine (18:0) + cardiolipin (1-18:1, 2-18:1, 3-16:0, 4-16:1)  (mitochondrial membrane)
   Genes: COBRAProtein900 [TAZ1]
   Evidence: PMID 22345606

232. MLCL (2-18:1, 3-16:1, 4-16:1):PC (1-18:0, 2-18:1) acyltransferase, mitochondrial membrane, EC 2.3.1.23
   monolysocardiolipin (2-18:1, 3-16:1, 4-16:1) + phosphatidylcholine (1-18:0, 2-18:1) <-> 1-acylglycerophosphocholine (18:0) + cardiolipin (1-18:1, 2-18:1, 3-16:1, 4-16:1)  (mitochondrial membrane)
   Genes: COBRAProtein900 [TAZ1]
   Evidence: PMID 22345606

233. MLCL (2-18:1, 3-18:0, 4-16:1):PC (1-18:0, 2-16:1) acyltransferase, mitochondrial membrane, EC 2.3.1.23
   monolysocardiolipin (2-18:1, 3-18:0, 4-16:1) + phosphatidylcholine (1-18:0, 2-16:1) <-> cardiolipin (1-16:1, 2-18:1, 3-18:0, 4-16:1) + 1-acylglycerophosphocholine (18:0)  (mitochondrial membrane)
   Genes: COBRAProtein900 [TAZ1]
   Evidence: PMID 22345606

234. CL (1-16:1, 2-18:1, 3-18:0, 4-16:1) phospholipase (3-position), mitochondrial membrane, EC 3.5.1.-
   H2O + cardiolipin (1-16:1, 2-18:1, 3-18:0, 4-16:1) -> H+ + stearate + monolysocardiolipin (1-16:1, 2-18:1, 4-16:1)  (mitochondrial membrane)
   Genes: COBRAProtein348 [CLD1]
   Evidence: PMID 22345606

235. MLCL (1-16:1, 2-18:1, 4-16:1):PC (1-16:0, 2-18:1) acyltransferase, mitochondrial membrane, EC 2.3.1.23
   monolysocardiolipin (1-16:1, 2-18:1, 4-16:1) + phosphatidylcholine (1-16:0, 2-18:1) <-> cardiolipin (1-16:1, 2-18:1, 3-18:1, 4-16:1) + 1-acylglycerophosphocholine (16:0)  (mitochondrial membrane)
   Genes: COBRAProtein900 [TAZ1]
   Evidence: PMID 22345606

236. MLCL (2-18:1, 3-18:1, 4-16:1):PC (1-16:0, 2-16:1) acyltransferase, mitochondrial membrane, EC 2.3.1.23
   monolysocardiolipin (2-18:1, 3-18:1, 4-16:1) + phosphatidylcholine (1-16:0, 2-16:1) <-> cardiolipin (1-16:1, 2-18:1, 3-18:1, 4-16:1) + 1-acylglycerophosphocholine (16:0)  (mitochondrial membrane)
   Genes: COBRAProtein900 [TAZ1]
   Evidence: PMID 22345606

237. MLCL (2-18:1, 3-18:1, 4-16:1):PC (1-16:1, 2-16:1) acyltransferase, mitochondrial membrane, EC 2.3.1.23
   monolysocardiolipin (2-18:1, 3-18:1, 4-16:1) + phosphatidylcholine (1-16:1, 2-16:1) <-> cardiolipin (1-16:1, 2-18:1, 3-18:1, 4-16:1) + 1-acylglycerophosphocholine (16:1)  (mitochondrial membrane)
   Genes: COBRAProtein900 [TAZ1]
   Evidence: PMID 22345606

238. MLCL (2-18:1, 3-18:1, 4-16:1):PC (1-18:0, 2-16:1) acyltransferase, mitochondrial membrane, EC 2.3.1.23
   monolysocardiolipin (2-18:1, 3-18:1, 4-16:1) + phosphatidylcholine (1-18:0, 2-16:1) <-> cardiolipin (1-16:1, 2-18:1, 3-18:1, 4-16:1) + 1-acylglycerophosphocholine (18:0)  (mitochondrial membrane)
   Genes: COBRAProtein900 [TAZ1]
   Evidence: PMID 22345606

239. MLCL (2-18:1, 3-18:1, 4-16:1):PC (1-18:1, 2-16:1) acyltransferase, mitochondrial membrane, EC 2.3.1.23
   monolysocardiolipin (2-18:1, 3-18:1, 4-16:1) + phosphatidylcholine (1-18:1, 2-16:1) <-> cardiolipin (1-16:1, 2-18:1, 3-18:1, 4-16:1) + 1-acylglycerophosphocholine (18:1)  (mitochondrial membrane)
   Genes: COBRAProtein900 [TAZ1]
   Evidence: PMID 22345606

240. MLCL (1-16:1, 2-18:1, 4-16:1):PC (1-16:1, 2-18:1) acyltransferase, mitochondrial membrane, EC 2.3.1.23
   monolysocardiolipin (1-16:1, 2-18:1, 4-16:1) + phosphatidylcholine (1-16:1, 2-18:1) <-> cardiolipin (1-16:1, 2-18:1, 3-18:1, 4-16:1) + 1-acylglycerophosphocholine (16:1)  (mitochondrial membrane)
   Genes: COBRAProtein900 [TAZ1]
   Evidence: PMID 22345606

241. MLCL (1-16:1, 2-18:1, 4-16:1):PC (1-18:0, 2-18:1) acyltransferase, mitochondrial membrane, EC 2.3.1.23
   monolysocardiolipin (1-16:1, 2-18:1, 4-16:1) + phosphatidylcholine (1-18:0, 2-18:1) <-> cardiolipin (1-16:1, 2-18:1, 3-18:1, 4-16:1) + 1-acylglycerophosphocholine (18:0)  (mitochondrial membrane)
   Genes: COBRAProtein900 [TAZ1]
   Evidence: PMID 22345606

242. MLCL (1-16:1, 2-18:1, 4-16:1):PC (1-18:1, 2-18:1) acyltransferase, mitochondrial membrane, EC 2.3.1.23
   monolysocardiolipin (1-16:1, 2-18:1, 4-16:1) + phosphatidylcholine (1-18:1, 2-18:1) <-> cardiolipin (1-16:1, 2-18:1, 3-18:1, 4-16:1) + 1-acylglycerophosphocholine (18:1)  (mitochondrial membrane)
   Genes: COBRAProtein900 [TAZ1]
   Evidence: PMID 22345606

243. MLCL (2-18:1, 3-16:0, 4-16:1):PC (1-18:1, 2-18:1) acyltransferase, mitochondrial membrane, EC 2.3.1.23
   monolysocardiolipin (2-18:1, 3-16:0, 4-16:1) + phosphatidylcholine (1-18:1, 2-18:1) <-> 1-acylglycerophosphocholine (18:1) + cardiolipin (1-18:1, 2-18:1, 3-16:0, 4-16:1)  (mitochondrial membrane)
   Genes: COBRAProtein900 [TAZ1]
   Evidence: PMID 22345606

244. MLCL (2-18:1, 3-16:1, 4-16:1):PC (1-18:1, 2-18:1) acyltransferase, mitochondrial membrane, EC 2.3.1.23
   monolysocardiolipin (2-18:1, 3-16:1, 4-16:1) + phosphatidylcholine (1-18:1, 2-18:1) <-> 1-acylglycerophosphocholine (18:1) + cardiolipin (1-18:1, 2-18:1, 3-16:1, 4-16:1)  (mitochondrial membrane)
   Genes: COBRAProtein900 [TAZ1]
   Evidence: PMID 22345606

245. MLCL (2-18:1, 3-18:0, 4-16:1):PC (1-18:1, 2-16:1) acyltransferase, mitochondrial membrane, EC 2.3.1.23
   monolysocardiolipin (2-18:1, 3-18:0, 4-16:1) + phosphatidylcholine (1-18:1, 2-16:1) <-> cardiolipin (1-16:1, 2-18:1, 3-18:0, 4-16:1) + 1-acylglycerophosphocholine (18:1)  (mitochondrial membrane)
   Genes: COBRAProtein900 [TAZ1]
   Evidence: PMID 22345606

246. MLCL (2-18:1, 3-18:0, 4-16:1):PC (1-16:0, 2-16:1) acyltransferase, mitochondrial membrane, EC 2.3.1.23
   monolysocardiolipin (2-18:1, 3-18:0, 4-16:1) + phosphatidylcholine (1-16:0, 2-16:1) <-> cardiolipin (1-16:1, 2-18:1, 3-18:0, 4-16:1) + 1-acylglycerophosphocholine (16:0)  (mitochondrial membrane)
   Genes: COBRAProtein900 [TAZ1]
   Evidence: PMID 22345606

247. MLCL (2-18:1, 3-18:0, 4-16:1):PC (1-16:1, 2-16:1) acyltransferase, mitochondrial membrane, EC 2.3.1.23
   monolysocardiolipin (2-18:1, 3-18:0, 4-16:1) + phosphatidylcholine (1-16:1, 2-16:1) <-> cardiolipin (1-16:1, 2-18:1, 3-18:0, 4-16:1) + 1-acylglycerophosphocholine (16:1)  (mitochondrial membrane)
   Genes: COBRAProtein900 [TAZ1]
   Evidence: PMID 22345606

248. MLCL (2-18:1, 3-16:0, 4-16:1):PC (1-16:1, 2-18:1) acyltransferase, mitochondrial membrane, EC 2.3.1.23
   monolysocardiolipin (2-18:1, 3-16:0, 4-16:1) + phosphatidylcholine (1-16:1, 2-18:1) <-> 1-acylglycerophosphocholine (16:1) + cardiolipin (1-18:1, 2-18:1, 3-16:0, 4-16:1)  (mitochondrial membrane)
   Genes: COBRAProtein900 [TAZ1]
   Evidence: PMID 22345606

249. MLCL (2-18:1, 3-16:1, 4-16:1):PC (1-16:1, 2-18:1) acyltransferase, mitochondrial membrane, EC 2.3.1.23
   monolysocardiolipin (2-18:1, 3-16:1, 4-16:1) + phosphatidylcholine (1-16:1, 2-18:1) <-> 1-acylglycerophosphocholine (16:1) + cardiolipin (1-18:1, 2-18:1, 3-16:1, 4-16:1)  (mitochondrial membrane)
   Genes: COBRAProtein900 [TAZ1]
   Evidence: PMID 22345606

250. MLCL (2-18:1, 3-18:0, 4-16:1):PC (1-16:1, 2-18:1) acyltransferase, mitochondrial membrane, EC 2.3.1.23
   monolysocardiolipin (2-18:1, 3-18:0, 4-16:1) + phosphatidylcholine (1-16:1, 2-18:1) <-> 1-acylglycerophosphocholine (16:1) + cardiolipin (1-18:1, 2-18:1, 3-18:0, 4-16:1)  (mitochondrial membrane)
   Genes: COBRAProtein900 [TAZ1]
   Evidence: PMID 22345606

251. MLCL (2-18:1, 3-18:1, 4-16:1):PC (1-16:1, 2-18:1) acyltransferase, mitochondrial membrane, EC 2.3.1.23
   monolysocardiolipin (2-18:1, 3-18:1, 4-16:1) + phosphatidylcholine (1-16:1, 2-18:1) <-> 1-acylglycerophosphocholine (16:1) + cardiolipin (1-18:1, 2-18:1, 3-18:1, 4-16:1)  (mitochondrial membrane)
   Genes: COBRAProtein900 [TAZ1]
   Evidence: PMID 22345606

252. MLCL (2-18:1, 3-16:0, 4-18:1):PC (1-16:1, 2-16:1) acyltransferase, mitochondrial membrane, EC 2.3.1.23
   monolysocardiolipin (2-18:1, 3-16:0, 4-18:1) + phosphatidylcholine (1-16:1, 2-16:1) <-> cardiolipin (1-16:1, 2-18:1, 3-16:0, 4-18:1) + 1-acylglycerophosphocholine (16:1)  (mitochondrial membrane)
   Genes: COBRAProtein900 [TAZ1]
   Evidence: PMID 22345606

253. CL (1-16:1, 2-18:1, 3-16:0, 4-18:1) phospholipase (3-position), mitochondrial membrane, EC 3.5.1.-
   H2O + cardiolipin (1-16:1, 2-18:1, 3-16:0, 4-18:1) -> H+ + palmitate + monolysocardiolipin (1-16:1, 2-18:1, 4-18:1)  (mitochondrial membrane)
   Genes: COBRAProtein348 [CLD1]
   Evidence: PMID 22345606

254. MLCL (1-16:1, 2-18:1, 4-18:1):PC (1-16:0, 2-16:1) acyltransferase, mitochondrial membrane, EC 2.3.1.23
   monolysocardiolipin (1-16:1, 2-18:1, 4-18:1) + phosphatidylcholine (1-16:0, 2-16:1) <-> cardiolipin (1-16:1, 2-18:1, 3-16:1, 4-18:1) + 1-acylglycerophosphocholine (16:0)  (mitochondrial membrane)
   Genes: COBRAProtein900 [TAZ1]
   Evidence: PMID 22345606

255. MLCL (2-18:1, 3-16:1, 4-18:1):PC (1-16:0, 2-16:1) acyltransferase, mitochondrial membrane, EC 2.3.1.23
   monolysocardiolipin (2-18:1, 3-16:1, 4-18:1) + phosphatidylcholine (1-16:0, 2-16:1) <-> cardiolipin (1-16:1, 2-18:1, 3-16:1, 4-18:1) + 1-acylglycerophosphocholine (16:0)  (mitochondrial membrane)
   Genes: COBRAProtein900 [TAZ1]
   Evidence: PMID 22345606

256. MLCL (2-18:1, 3-16:1, 4-18:1):PC (1-16:1, 2-16:1) acyltransferase, mitochondrial membrane, EC 2.3.1.23
   monolysocardiolipin (2-18:1, 3-16:1, 4-18:1) + phosphatidylcholine (1-16:1, 2-16:1) <-> cardiolipin (1-16:1, 2-18:1, 3-16:1, 4-18:1) + 1-acylglycerophosphocholine (16:1)  (mitochondrial membrane)
   Genes: COBRAProtein900 [TAZ1]
   Evidence: PMID 22345606

257. MLCL (2-18:1, 3-16:1, 4-18:1):PC (1-18:0, 2-16:1) acyltransferase, mitochondrial membrane, EC 2.3.1.23
   monolysocardiolipin (2-18:1, 3-16:1, 4-18:1) + phosphatidylcholine (1-18:0, 2-16:1) <-> cardiolipin (1-16:1, 2-18:1, 3-16:1, 4-18:1) + 1-acylglycerophosphocholine (18:0)  (mitochondrial membrane)
   Genes: COBRAProtein900 [TAZ1]
   Evidence: PMID 22345606

258. MLCL (2-18:1, 3-16:1, 4-18:1):PC (1-18:1, 2-16:1) acyltransferase, mitochondrial membrane, EC 2.3.1.23
   monolysocardiolipin (2-18:1, 3-16:1, 4-18:1) + phosphatidylcholine (1-18:1, 2-16:1) <-> cardiolipin (1-16:1, 2-18:1, 3-16:1, 4-18:1) + 1-acylglycerophosphocholine (18:1)  (mitochondrial membrane)
   Genes: COBRAProtein900 [TAZ1]
   Evidence: PMID 22345606

259. MLCL (1-16:1, 2-18:1, 4-18:1):PC (1-16:1, 2-16:1) acyltransferase, mitochondrial membrane, EC 2.3.1.23
   monolysocardiolipin (1-16:1, 2-18:1, 4-18:1) + phosphatidylcholine (1-16:1, 2-16:1) <-> cardiolipin (1-16:1, 2-18:1, 3-16:1, 4-18:1) + 1-acylglycerophosphocholine (16:1)  (mitochondrial membrane)
   Genes: COBRAProtein900 [TAZ1]
   Evidence: PMID 22345606

260. MLCL (1-16:1, 2-18:1, 4-18:1):PC (1-18:0, 2-16:1) acyltransferase, mitochondrial membrane, EC 2.3.1.23
   monolysocardiolipin (1-16:1, 2-18:1, 4-18:1) + phosphatidylcholine (1-18:0, 2-16:1) <-> cardiolipin (1-16:1, 2-18:1, 3-16:1, 4-18:1) + 1-acylglycerophosphocholine (18:0)  (mitochondrial membrane)
   Genes: COBRAProtein900 [TAZ1]
   Evidence: PMID 22345606

261. MLCL (1-16:1, 2-18:1, 4-18:1):PC (1-18:1, 2-16:1) acyltransferase, mitochondrial membrane, EC 2.3.1.23
   monolysocardiolipin (1-16:1, 2-18:1, 4-18:1) + phosphatidylcholine (1-18:1, 2-16:1) <-> cardiolipin (1-16:1, 2-18:1, 3-16:1, 4-18:1) + 1-acylglycerophosphocholine (18:1)  (mitochondrial membrane)
   Genes: COBRAProtein900 [TAZ1]
   Evidence: PMID 22345606

262. MLCL (2-18:1, 3-18:0, 4-16:1):PC (1-18:1, 2-18:1) acyltransferase, mitochondrial membrane, EC 2.3.1.23
   monolysocardiolipin (2-18:1, 3-18:0, 4-16:1) + phosphatidylcholine (1-18:1, 2-18:1) <-> 1-acylglycerophosphocholine (18:1) + cardiolipin (1-18:1, 2-18:1, 3-18:0, 4-16:1)  (mitochondrial membrane)
   Genes: COBRAProtein900 [TAZ1]
   Evidence: PMID 22345606

263. MLCL (2-18:1, 3-18:1, 4-16:1):PC (1-18:1, 2-18:1) acyltransferase, mitochondrial membrane, EC 2.3.1.23
   monolysocardiolipin (2-18:1, 3-18:1, 4-16:1) + phosphatidylcholine (1-18:1, 2-18:1) <-> 1-acylglycerophosphocholine (18:1) + cardiolipin (1-18:1, 2-18:1, 3-18:1, 4-16:1)  (mitochondrial membrane)
   Genes: COBRAProtein900 [TAZ1]
   Evidence: PMID 22345606

264. MLCL (2-18:1, 3-16:0, 4-18:1):PC (1-18:1, 2-16:1) acyltransferase, mitochondrial membrane, EC 2.3.1.23
   monolysocardiolipin (2-18:1, 3-16:0, 4-18:1) + phosphatidylcholine (1-18:1, 2-16:1) <-> cardiolipin (1-16:1, 2-18:1, 3-16:0, 4-18:1) + 1-acylglycerophosphocholine (18:1)  (mitochondrial membrane)
   Genes: COBRAProtein900 [TAZ1]
   Evidence: PMID 22345606

265. MLCL (2-18:1, 3-16:0, 4-18:1):PC (1-16:0, 2-16:1) acyltransferase, mitochondrial membrane, EC 2.3.1.23
   monolysocardiolipin (2-18:1, 3-16:0, 4-18:1) + phosphatidylcholine (1-16:0, 2-16:1) <-> cardiolipin (1-16:1, 2-18:1, 3-16:0, 4-18:1) + 1-acylglycerophosphocholine (16:0)  (mitochondrial membrane)
   Genes: COBRAProtein900 [TAZ1]
   Evidence: PMID 22345606

266. MLCL (2-18:1, 3-16:0, 4-18:1):PC (1-18:0, 2-16:1) acyltransferase, mitochondrial membrane, EC 2.3.1.23
   monolysocardiolipin (2-18:1, 3-16:0, 4-18:1) + phosphatidylcholine (1-18:0, 2-16:1) <-> cardiolipin (1-16:1, 2-18:1, 3-16:0, 4-18:1) + 1-acylglycerophosphocholine (18:0)  (mitochondrial membrane)
   Genes: COBRAProtein900 [TAZ1]
   Evidence: PMID 22345606

267. MLCL (2-18:1, 3-18:0, 4-16:1):PC (1-18:0, 2-18:1) acyltransferase, mitochondrial membrane, EC 2.3.1.23
   monolysocardiolipin (2-18:1, 3-18:0, 4-16:1) + phosphatidylcholine (1-18:0, 2-18:1) <-> 1-acylglycerophosphocholine (18:0) + cardiolipin (1-18:1, 2-18:1, 3-18:0, 4-16:1)  (mitochondrial membrane)
   Genes: COBRAProtein900 [TAZ1]
   Evidence: PMID 22345606

268. MLCL (2-18:1, 3-18:1, 4-16:1):PC (1-18:0, 2-18:1) acyltransferase, mitochondrial membrane, EC 2.3.1.23
   monolysocardiolipin (2-18:1, 3-18:1, 4-16:1) + phosphatidylcholine (1-18:0, 2-18:1) <-> 1-acylglycerophosphocholine (18:0) + cardiolipin (1-18:1, 2-18:1, 3-18:1, 4-16:1)  (mitochondrial membrane)
   Genes: COBRAProtein900 [TAZ1]
   Evidence: PMID 22345606

269. MLCL (2-18:1, 3-16:0, 4-18:1):PC (1-18:0, 2-18:1) acyltransferase, mitochondrial membrane, EC 2.3.1.23
   monolysocardiolipin (2-18:1, 3-16:0, 4-18:1) + phosphatidylcholine (1-18:0, 2-18:1) <-> 1-acylglycerophosphocholine (18:0) + cardiolipin (1-18:1, 2-18:1, 3-16:0, 4-18:1)  (mitochondrial membrane)
   Genes: COBRAProtein900 [TAZ1]
   Evidence: PMID 22345606

270. MLCL (2-18:1, 3-16:1, 4-18:1):PC (1-18:0, 2-18:1) acyltransferase, mitochondrial membrane, EC 2.3.1.23
   monolysocardiolipin (2-18:1, 3-16:1, 4-18:1) + phosphatidylcholine (1-18:0, 2-18:1) <-> 1-acylglycerophosphocholine (18:0) + cardiolipin (1-18:1, 2-18:1, 3-16:1, 4-18:1)  (mitochondrial membrane)
   Genes: COBRAProtein900 [TAZ1]
   Evidence: PMID 22345606

271. MLCL (1-16:0, 2-16:1, 4-16:1):PC (1-18:0, 2-16:1) acyltransferase, mitochondrial membrane, EC 2.3.1.23
   monolysocardiolipin (1-16:0, 2-16:1, 4-16:1) + phosphatidylcholine (1-18:0, 2-16:1) <-> cardiolipin (1-16:0, 2-16:1, 3-16:1, 4-16:1) + 1-acylglycerophosphocholine (18:0)  (mitochondrial membrane)
   Genes: COBRAProtein900 [TAZ1]
   Evidence: PMID 22345606

272. CL (1-16:0, 2-16:1, 3-16:1, 4-16:1) phospholipase (1-position), mitochondrial membrane, EC 3.5.1.-
   H2O + cardiolipin (1-16:0, 2-16:1, 3-16:1, 4-16:1) -> H+ + palmitate + monolysocardiolipin (2-16:1, 3-16:1, 4-16:1)  (mitochondrial membrane)
   Genes: COBRAProtein348 [CLD1]
   Evidence: PMID 22345606

273. MLCL (1-16:0, 2-16:1, 4-16:1):PC (1-16:0, 2-16:1) acyltransferase, mitochondrial membrane, EC 2.3.1.23
   monolysocardiolipin (1-16:0, 2-16:1, 4-16:1) + phosphatidylcholine (1-16:0, 2-16:1) <-> cardiolipin (1-16:0, 2-16:1, 3-16:1, 4-16:1) + 1-acylglycerophosphocholine (16:0)  (mitochondrial membrane)
   Genes: COBRAProtein900 [TAZ1]
   Evidence: PMID 22345606

274. MLCL (1-16:0, 2-16:1, 4-16:1):PC (1-16:1, 2-16:1) acyltransferase, mitochondrial membrane, EC 2.3.1.23
   monolysocardiolipin (1-16:0, 2-16:1, 4-16:1) + phosphatidylcholine (1-16:1, 2-16:1) <-> cardiolipin (1-16:0, 2-16:1, 3-16:1, 4-16:1) + 1-acylglycerophosphocholine (16:1)  (mitochondrial membrane)
   Genes: COBRAProtein900 [TAZ1]
   Evidence: PMID 22345606

275. MLCL (1-16:0, 2-16:1, 4-16:1):PC (1-18:1, 2-16:1) acyltransferase, mitochondrial membrane, EC 2.3.1.23
   monolysocardiolipin (1-16:0, 2-16:1, 4-16:1) + phosphatidylcholine (1-18:1, 2-16:1) <-> cardiolipin (1-16:0, 2-16:1, 3-16:1, 4-16:1) + 1-acylglycerophosphocholine (18:1)  (mitochondrial membrane)
   Genes: COBRAProtein900 [TAZ1]
   Evidence: PMID 22345606

276. MLCL (2-18:1, 3-16:0, 4-18:1):PC (1-18:1, 2-18:1) acyltransferase, mitochondrial membrane, EC 2.3.1.23
   monolysocardiolipin (2-18:1, 3-16:0, 4-18:1) + phosphatidylcholine (1-18:1, 2-18:1) <-> 1-acylglycerophosphocholine (18:1) + cardiolipin (1-18:1, 2-18:1, 3-16:0, 4-18:1)  (mitochondrial membrane)
   Genes: COBRAProtein900 [TAZ1]
   Evidence: PMID 22345606

277. MLCL (2-18:1, 3-16:1, 4-18:1):PC (1-18:1, 2-18:1) acyltransferase, mitochondrial membrane, EC 2.3.1.23
   monolysocardiolipin (2-18:1, 3-16:1, 4-18:1) + phosphatidylcholine (1-18:1, 2-18:1) <-> 1-acylglycerophosphocholine (18:1) + cardiolipin (1-18:1, 2-18:1, 3-16:1, 4-18:1)  (mitochondrial membrane)
   Genes: COBRAProtein900 [TAZ1]
   Evidence: PMID 22345606

278. MLCL (1-16:0, 2-16:1, 4-16:1):PC (1-18:1, 2-18:1) acyltransferase, mitochondrial membrane, EC 2.3.1.23
   monolysocardiolipin (1-16:0, 2-16:1, 4-16:1) + phosphatidylcholine (1-18:1, 2-18:1) <-> cardiolipin (1-16:0, 2-16:1, 3-18:1, 4-16:1) + 1-acylglycerophosphocholine (18:1)  (mitochondrial membrane)
   Genes: COBRAProtein900 [TAZ1]
   Evidence: PMID 22345606

279. CL (1-16:0, 2-16:1, 3-18:1, 4-16:1) phospholipase (1-position), mitochondrial membrane, EC 3.5.1.-
   H2O + cardiolipin (1-16:0, 2-16:1, 3-18:1, 4-16:1) -> H+ + palmitate + monolysocardiolipin (2-16:1, 3-18:1, 4-16:1)  (mitochondrial membrane)
   Genes: COBRAProtein348 [CLD1]
   Evidence: PMID 22345606

280. MLCL (1-16:0, 2-16:1, 4-16:1):PC (1-16:0, 2-18:1) acyltransferase, mitochondrial membrane, EC 2.3.1.23
   monolysocardiolipin (1-16:0, 2-16:1, 4-16:1) + phosphatidylcholine (1-16:0, 2-18:1) <-> cardiolipin (1-16:0, 2-16:1, 3-18:1, 4-16:1) + 1-acylglycerophosphocholine (16:0)  (mitochondrial membrane)
   Genes: COBRAProtein900 [TAZ1]
   Evidence: PMID 22345606

281. MLCL (1-16:0, 2-16:1, 4-16:1):PC (1-16:1, 2-18:1) acyltransferase, mitochondrial membrane, EC 2.3.1.23
   monolysocardiolipin (1-16:0, 2-16:1, 4-16:1) + phosphatidylcholine (1-16:1, 2-18:1) <-> cardiolipin (1-16:0, 2-16:1, 3-18:1, 4-16:1) + 1-acylglycerophosphocholine (16:1)  (mitochondrial membrane)
   Genes: COBRAProtein900 [TAZ1]
   Evidence: PMID 22345606

282. MLCL (1-16:0, 2-16:1, 4-16:1):PC (1-18:0, 2-18:1) acyltransferase, mitochondrial membrane, EC 2.3.1.23
   monolysocardiolipin (1-16:0, 2-16:1, 4-16:1) + phosphatidylcholine (1-18:0, 2-18:1) <-> cardiolipin (1-16:0, 2-16:1, 3-18:1, 4-16:1) + 1-acylglycerophosphocholine (18:0)  (mitochondrial membrane)
   Genes: COBRAProtein900 [TAZ1]
   Evidence: PMID 22345606

283. MLCL (1-16:0, 2-16:1, 4-18:1):PC (1-18:0, 2-16:1) acyltransferase, mitochondrial membrane, EC 2.3.1.23
   monolysocardiolipin (1-16:0, 2-16:1, 4-18:1) + phosphatidylcholine (1-18:0, 2-16:1) <-> cardiolipin (1-16:0, 2-16:1, 3-16:1, 4-18:1) + 1-acylglycerophosphocholine (18:0)  (mitochondrial membrane)
   Genes: COBRAProtein900 [TAZ1]
   Evidence: PMID 22345606

284. CL (1-16:0, 2-16:1, 3-16:1, 4-18:1) phospholipase (1-position), mitochondrial membrane, EC 3.5.1.-
   H2O + cardiolipin (1-16:0, 2-16:1, 3-16:1, 4-18:1) -> H+ + palmitate + monolysocardiolipin (2-16:1, 3-16:1, 4-18:1)  (mitochondrial membrane)
   Genes: COBRAProtein348 [CLD1]
   Evidence: PMID 22345606

285. MLCL (1-16:0, 2-16:1, 4-18:1):PC (1-16:0, 2-16:1) acyltransferase, mitochondrial membrane, EC 2.3.1.23
   monolysocardiolipin (1-16:0, 2-16:1, 4-18:1) + phosphatidylcholine (1-16:0, 2-16:1) <-> cardiolipin (1-16:0, 2-16:1, 3-16:1, 4-18:1) + 1-acylglycerophosphocholine (16:0)  (mitochondrial membrane)
   Genes: COBRAProtein900 [TAZ1]
   Evidence: PMID 22345606

286. MLCL (1-16:0, 2-16:1, 4-18:1):PC (1-16:1, 2-16:1) acyltransferase, mitochondrial membrane, EC 2.3.1.23
   monolysocardiolipin (1-16:0, 2-16:1, 4-18:1) + phosphatidylcholine (1-16:1, 2-16:1) <-> cardiolipin (1-16:0, 2-16:1, 3-16:1, 4-18:1) + 1-acylglycerophosphocholine (16:1)  (mitochondrial membrane)
   Genes: COBRAProtein900 [TAZ1]
   Evidence: PMID 22345606

287. MLCL (1-16:0, 2-16:1, 4-18:1):PC (1-18:1, 2-16:1) acyltransferase, mitochondrial membrane, EC 2.3.1.23
   monolysocardiolipin (1-16:0, 2-16:1, 4-18:1) + phosphatidylcholine (1-18:1, 2-16:1) <-> cardiolipin (1-16:0, 2-16:1, 3-16:1, 4-18:1) + 1-acylglycerophosphocholine (18:1)  (mitochondrial membrane)
   Genes: COBRAProtein900 [TAZ1]
   Evidence: PMID 22345606

288. MLCL (1-16:0, 2-16:1, 4-18:1):PC (1-18:1, 2-18:1) acyltransferase, mitochondrial membrane, EC 2.3.1.23
   monolysocardiolipin (1-16:0, 2-16:1, 4-18:1) + phosphatidylcholine (1-18:1, 2-18:1) <-> 1-acylglycerophosphocholine (18:1) + cardiolipin (1-16:0, 2-16:1, 3-18:1, 4-18:1)  (mitochondrial membrane)
   Genes: COBRAProtein900 [TAZ1]
   Evidence: PMID 22345606

289. MLCL (1-16:1, 2-16:1, 4-18:1):PC (1-18:1, 2-18:1) acyltransferase, mitochondrial membrane, EC 2.3.1.23
   monolysocardiolipin (1-16:1, 2-16:1, 4-18:1) + phosphatidylcholine (1-18:1, 2-18:1) <-> 1-acylglycerophosphocholine (18:1) + cardiolipin (1-16:1, 2-16:1, 3-18:1, 4-18:1)  (mitochondrial membrane)
   Genes: COBRAProtein900 [TAZ1]
   Evidence: PMID 22345606

290. MLCL (1-18:0, 2-16:1, 4-16:1):PC (1-18:1, 2-16:1) acyltransferase, mitochondrial membrane, EC 2.3.1.23
   monolysocardiolipin (1-18:0, 2-16:1, 4-16:1) + phosphatidylcholine (1-18:1, 2-16:1) <-> cardiolipin (1-18:0, 2-16:1, 3-16:1, 4-16:1) + 1-acylglycerophosphocholine (18:1)  (mitochondrial membrane)
   Genes: COBRAProtein900 [TAZ1]
   Evidence: PMID 22345606

291. CL (1-18:0, 2-16:1, 3-16:1, 4-16:1) phospholipase (1-position), mitochondrial membrane, EC 3.5.1.-
   H2O + cardiolipin (1-18:0, 2-16:1, 3-16:1, 4-16:1) -> H+ + monolysocardiolipin (2-16:1, 3-16:1, 4-16:1) + stearate  (mitochondrial membrane)
   Genes: COBRAProtein348 [CLD1]
   Evidence: PMID 22345606

292. MLCL (1-18:0, 2-16:1, 4-16:1):PC (1-16:0, 2-16:1) acyltransferase, mitochondrial membrane, EC 2.3.1.23
   monolysocardiolipin (1-18:0, 2-16:1, 4-16:1) + phosphatidylcholine (1-16:0, 2-16:1) <-> cardiolipin (1-18:0, 2-16:1, 3-16:1, 4-16:1) + 1-acylglycerophosphocholine (16:0)  (mitochondrial membrane)
   Genes: COBRAProtein900 [TAZ1]
   Evidence: PMID 22345606

293. MLCL (1-18:0, 2-16:1, 4-16:1):PC (1-16:1, 2-16:1) acyltransferase, mitochondrial membrane, EC 2.3.1.23
   monolysocardiolipin (1-18:0, 2-16:1, 4-16:1) + phosphatidylcholine (1-16:1, 2-16:1) <-> cardiolipin (1-18:0, 2-16:1, 3-16:1, 4-16:1) + 1-acylglycerophosphocholine (16:1)  (mitochondrial membrane)
   Genes: COBRAProtein900 [TAZ1]
   Evidence: PMID 22345606

294. MLCL (1-18:0, 2-16:1, 4-16:1):PC (1-18:0, 2-16:1) acyltransferase, mitochondrial membrane, EC 2.3.1.23
   monolysocardiolipin (1-18:0, 2-16:1, 4-16:1) + phosphatidylcholine (1-18:0, 2-16:1) <-> cardiolipin (1-18:0, 2-16:1, 3-16:1, 4-16:1) + 1-acylglycerophosphocholine (18:0)  (mitochondrial membrane)
   Genes: COBRAProtein900 [TAZ1]
   Evidence: PMID 22345606

295. MLCL (1-16:0, 2-16:1, 4-18:1):PC (1-18:0, 2-18:1) acyltransferase, mitochondrial membrane, EC 2.3.1.23
   monolysocardiolipin (1-16:0, 2-16:1, 4-18:1) + phosphatidylcholine (1-18:0, 2-18:1) <-> 1-acylglycerophosphocholine (18:0) + cardiolipin (1-16:0, 2-16:1, 3-18:1, 4-18:1)  (mitochondrial membrane)
   Genes: COBRAProtein900 [TAZ1]
   Evidence: PMID 22345606

296. MLCL (1-16:1, 2-16:1, 4-18:1):PC (1-18:0, 2-18:1) acyltransferase, mitochondrial membrane, EC 2.3.1.23
   monolysocardiolipin (1-16:1, 2-16:1, 4-18:1) + phosphatidylcholine (1-18:0, 2-18:1) <-> 1-acylglycerophosphocholine (18:0) + cardiolipin (1-16:1, 2-16:1, 3-18:1, 4-18:1)  (mitochondrial membrane)
   Genes: COBRAProtein900 [TAZ1]
   Evidence: PMID 22345606

297. MLCL (1-18:0, 2-16:1, 4-16:1):PC (1-18:0, 2-18:1) acyltransferase, mitochondrial membrane, EC 2.3.1.23
   monolysocardiolipin (1-18:0, 2-16:1, 4-16:1) + phosphatidylcholine (1-18:0, 2-18:1) <-> cardiolipin (1-18:0, 2-16:1, 3-18:1, 4-16:1) + 1-acylglycerophosphocholine (18:0)  (mitochondrial membrane)
   Genes: COBRAProtein900 [TAZ1]
   Evidence: PMID 22345606

298. CL (1-18:0, 2-16:1, 3-18:1, 4-16:1) phospholipase (1-position), mitochondrial membrane, EC 3.5.1.-
   H2O + cardiolipin (1-18:0, 2-16:1, 3-18:1, 4-16:1) -> H+ + monolysocardiolipin (2-16:1, 3-18:1, 4-16:1) + stearate  (mitochondrial membrane)
   Genes: COBRAProtein348 [CLD1]
   Evidence: PMID 22345606

299. MLCL (1-18:0, 2-16:1, 4-16:1):PC (1-16:0, 2-18:1) acyltransferase, mitochondrial membrane, EC 2.3.1.23
   monolysocardiolipin (1-18:0, 2-16:1, 4-16:1) + phosphatidylcholine (1-16:0, 2-18:1) <-> cardiolipin (1-18:0, 2-16:1, 3-18:1, 4-16:1) + 1-acylglycerophosphocholine (16:0)  (mitochondrial membrane)
   Genes: COBRAProtein900 [TAZ1]
   Evidence: PMID 22345606

300. MLCL (1-18:0, 2-16:1, 4-16:1):PC (1-16:1, 2-18:1) acyltransferase, mitochondrial membrane, EC 2.3.1.23
   monolysocardiolipin (1-18:0, 2-16:1, 4-16:1) + phosphatidylcholine (1-16:1, 2-18:1) <-> cardiolipin (1-18:0, 2-16:1, 3-18:1, 4-16:1) + 1-acylglycerophosphocholine (16:1)  (mitochondrial membrane)
   Genes: COBRAProtein900 [TAZ1]
   Evidence: PMID 22345606

301. MLCL (1-18:0, 2-16:1, 4-16:1):PC (1-18:1, 2-18:1) acyltransferase, mitochondrial membrane, EC 2.3.1.23
   monolysocardiolipin (1-18:0, 2-16:1, 4-16:1) + phosphatidylcholine (1-18:1, 2-18:1) <-> cardiolipin (1-18:0, 2-16:1, 3-18:1, 4-16:1) + 1-acylglycerophosphocholine (18:1)  (mitochondrial membrane)
   Genes: COBRAProtein900 [TAZ1]
   Evidence: PMID 22345606

302. MLCL (1-18:0, 2-16:1, 4-18:1):PC (1-18:1, 2-16:1) acyltransferase, mitochondrial membrane, EC 2.3.1.23
   monolysocardiolipin (1-18:0, 2-16:1, 4-18:1) + phosphatidylcholine (1-18:1, 2-16:1) <-> cardiolipin (1-18:0, 2-16:1, 3-16:1, 4-18:1) + 1-acylglycerophosphocholine (18:1)  (mitochondrial membrane)
   Genes: COBRAProtein900 [TAZ1]
   Evidence: PMID 22345606

303. CL (1-18:0, 2-16:1, 3-16:1, 4-18:1) phospholipase (1-position), mitochondrial membrane, EC 3.5.1.-
   H2O + cardiolipin (1-18:0, 2-16:1, 3-16:1, 4-18:1) -> H+ + monolysocardiolipin (2-16:1, 3-16:1, 4-18:1) + stearate  (mitochondrial membrane)
   Genes: COBRAProtein348 [CLD1]
   Evidence: PMID 22345606

304. MLCL (1-18:0, 2-16:1, 4-18:1):PC (1-16:0, 2-16:1) acyltransferase, mitochondrial membrane, EC 2.3.1.23
   monolysocardiolipin (1-18:0, 2-16:1, 4-18:1) + phosphatidylcholine (1-16:0, 2-16:1) <-> cardiolipin (1-18:0, 2-16:1, 3-16:1, 4-18:1) + 1-acylglycerophosphocholine (16:0)  (mitochondrial membrane)
   Genes: COBRAProtein900 [TAZ1]
   Evidence: PMID 22345606

305. MLCL (1-18:0, 2-16:1, 4-18:1):PC (1-16:1, 2-16:1) acyltransferase, mitochondrial membrane, EC 2.3.1.23
   monolysocardiolipin (1-18:0, 2-16:1, 4-18:1) + phosphatidylcholine (1-16:1, 2-16:1) <-> cardiolipin (1-18:0, 2-16:1, 3-16:1, 4-18:1) + 1-acylglycerophosphocholine (16:1)  (mitochondrial membrane)
   Genes: COBRAProtein900 [TAZ1]
   Evidence: PMID 22345606

306. MLCL (1-18:0, 2-16:1, 4-18:1):PC (1-18:0, 2-16:1) acyltransferase, mitochondrial membrane, EC 2.3.1.23
   monolysocardiolipin (1-18:0, 2-16:1, 4-18:1) + phosphatidylcholine (1-18:0, 2-16:1) <-> cardiolipin (1-18:0, 2-16:1, 3-16:1, 4-18:1) + 1-acylglycerophosphocholine (18:0)  (mitochondrial membrane)
   Genes: COBRAProtein900 [TAZ1]
   Evidence: PMID 22345606

307. MLCL (1-18:0, 2-16:1, 4-18:1):PC (1-18:0, 2-18:1) acyltransferase, mitochondrial membrane, EC 2.3.1.23
   monolysocardiolipin (1-18:0, 2-16:1, 4-18:1) + phosphatidylcholine (1-18:0, 2-18:1) <-> 1-acylglycerophosphocholine (18:0) + cardiolipin (1-18:0, 2-16:1, 3-18:1, 4-18:1)  (mitochondrial membrane)
   Genes: COBRAProtein900 [TAZ1]
   Evidence: PMID 22345606

308. MLCL (1-18:1, 2-16:1, 4-18:1):PC (1-18:0, 2-18:1) acyltransferase, mitochondrial membrane, EC 2.3.1.23
   monolysocardiolipin (1-18:1, 2-16:1, 4-18:1) + phosphatidylcholine (1-18:0, 2-18:1) <-> 1-acylglycerophosphocholine (18:0) + cardiolipin (1-18:1, 2-16:1, 3-18:1, 4-18:1)  (mitochondrial membrane)
   Genes: COBRAProtein900 [TAZ1]
   Evidence: PMID 22345606

309. MLCL (1-16:0, 2-18:1, 4-16:1):PC (1-18:0, 2-16:1) acyltransferase, mitochondrial membrane, EC 2.3.1.23
   monolysocardiolipin (1-16:0, 2-18:1, 4-16:1) + phosphatidylcholine (1-18:0, 2-16:1) <-> cardiolipin (1-16:0, 2-18:1, 3-16:1, 4-16:1) + 1-acylglycerophosphocholine (18:0)  (mitochondrial membrane)
   Genes: COBRAProtein900 [TAZ1]
   Evidence: PMID 22345606

310. CL (1-16:0, 2-18:1, 3-16:1, 4-16:1) phospholipase (1-position), mitochondrial membrane, EC 3.5.1.-
   H2O + cardiolipin (1-16:0, 2-18:1, 3-16:1, 4-16:1) -> H+ + palmitate + monolysocardiolipin (2-18:1, 3-16:1, 4-16:1)  (mitochondrial membrane)
   Genes: COBRAProtein348 [CLD1]
   Evidence: PMID 22345606

311. MLCL (2-18:1, 3-16:1, 4-16:1):PC (1-16:0, 2-18:1) acyltransferase, mitochondrial membrane, EC 2.3.1.23
   monolysocardiolipin (2-18:1, 3-16:1, 4-16:1) + phosphatidylcholine (1-16:0, 2-18:1) <-> 1-acylglycerophosphocholine (16:0) + cardiolipin (1-18:1, 2-18:1, 3-16:1, 4-16:1)  (mitochondrial membrane)
   Genes: COBRAProtein900 [TAZ1]
   Evidence: PMID 22345606

312. MLCL (2-18:1, 3-16:0, 4-16:1):PC (1-16:0, 2-18:1) acyltransferase, mitochondrial membrane, EC 2.3.1.23
   monolysocardiolipin (2-18:1, 3-16:0, 4-16:1) + phosphatidylcholine (1-16:0, 2-18:1) <-> 1-acylglycerophosphocholine (16:0) + cardiolipin (1-18:1, 2-18:1, 3-16:0, 4-16:1)  (mitochondrial membrane)
   Genes: COBRAProtein900 [TAZ1]
   Evidence: PMID 22345606

313. MLCL (2-18:1, 3-18:0, 4-16:1):PC (1-16:0, 2-18:1) acyltransferase, mitochondrial membrane, EC 2.3.1.23
   monolysocardiolipin (2-18:1, 3-18:0, 4-16:1) + phosphatidylcholine (1-16:0, 2-18:1) <-> 1-acylglycerophosphocholine (16:0) + cardiolipin (1-18:1, 2-18:1, 3-18:0, 4-16:1)  (mitochondrial membrane)
   Genes: COBRAProtein900 [TAZ1]
   Evidence: PMID 22345606

314. MLCL (2-18:1, 3-18:1, 4-16:1):PC (1-16:0, 2-18:1) acyltransferase, mitochondrial membrane, EC 2.3.1.23
   monolysocardiolipin (2-18:1, 3-18:1, 4-16:1) + phosphatidylcholine (1-16:0, 2-18:1) <-> 1-acylglycerophosphocholine (16:0) + cardiolipin (1-18:1, 2-18:1, 3-18:1, 4-16:1)  (mitochondrial membrane)
   Genes: COBRAProtein900 [TAZ1]
   Evidence: PMID 22345606

315. MLCL (2-18:1, 3-16:0, 4-18:1):PC (1-16:0, 2-18:1) acyltransferase, mitochondrial membrane, EC 2.3.1.23
   monolysocardiolipin (2-18:1, 3-16:0, 4-18:1) + phosphatidylcholine (1-16:0, 2-18:1) <-> 1-acylglycerophosphocholine (16:0) + cardiolipin (1-18:1, 2-18:1, 3-16:0, 4-18:1)  (mitochondrial membrane)
   Genes: COBRAProtein900 [TAZ1]
   Evidence: PMID 22345606

316. MLCL (2-18:1, 3-16:1, 4-18:1):PC (1-16:0, 2-18:1) acyltransferase, mitochondrial membrane, EC 2.3.1.23
   monolysocardiolipin (2-18:1, 3-16:1, 4-18:1) + phosphatidylcholine (1-16:0, 2-18:1) <-> 1-acylglycerophosphocholine (16:0) + cardiolipin (1-18:1, 2-18:1, 3-16:1, 4-18:1)  (mitochondrial membrane)
   Genes: COBRAProtein900 [TAZ1]
   Evidence: PMID 22345606

317. MLCL (1-16:0, 2-16:1, 4-18:1):PC (1-16:0, 2-18:1) acyltransferase, mitochondrial membrane, EC 2.3.1.23
   monolysocardiolipin (1-16:0, 2-16:1, 4-18:1) + phosphatidylcholine (1-16:0, 2-18:1) <-> 1-acylglycerophosphocholine (16:0) + cardiolipin (1-16:0, 2-16:1, 3-18:1, 4-18:1)  (mitochondrial membrane)
   Genes: COBRAProtein900 [TAZ1]
   Evidence: PMID 22345606

318. MLCL (1-16:1, 2-16:1, 4-18:1):PC (1-16:0, 2-18:1) acyltransferase, mitochondrial membrane, EC 2.3.1.23
   monolysocardiolipin (1-16:1, 2-16:1, 4-18:1) + phosphatidylcholine (1-16:0, 2-18:1) <-> 1-acylglycerophosphocholine (16:0) + cardiolipin (1-16:1, 2-16:1, 3-18:1, 4-18:1)  (mitochondrial membrane)
   Genes: COBRAProtein900 [TAZ1]
   Evidence: PMID 22345606

319. MLCL (1-18:0, 2-16:1, 4-18:1):PC (1-16:0, 2-18:1) acyltransferase, mitochondrial membrane, EC 2.3.1.23
   monolysocardiolipin (1-18:0, 2-16:1, 4-18:1) + phosphatidylcholine (1-16:0, 2-18:1) <-> 1-acylglycerophosphocholine (16:0) + cardiolipin (1-18:0, 2-16:1, 3-18:1, 4-18:1)  (mitochondrial membrane)
   Genes: COBRAProtein900 [TAZ1]
   Evidence: PMID 22345606

320. MLCL (1-18:1, 2-16:1, 4-18:1):PC (1-16:0, 2-18:1) acyltransferase, mitochondrial membrane, EC 2.3.1.23
   monolysocardiolipin (1-18:1, 2-16:1, 4-18:1) + phosphatidylcholine (1-16:0, 2-18:1) <-> 1-acylglycerophosphocholine (16:0) + cardiolipin (1-18:1, 2-16:1, 3-18:1, 4-18:1)  (mitochondrial membrane)
   Genes: COBRAProtein900 [TAZ1]
   Evidence: PMID 22345606

321. MLCL (1-16:0, 2-18:1, 4-16:1):PC (1-16:0, 2-16:1) acyltransferase, mitochondrial membrane, EC 2.3.1.23
   monolysocardiolipin (1-16:0, 2-18:1, 4-16:1) + phosphatidylcholine (1-16:0, 2-16:1) <-> cardiolipin (1-16:0, 2-18:1, 3-16:1, 4-16:1) + 1-acylglycerophosphocholine (16:0)  (mitochondrial membrane)
   Genes: COBRAProtein900 [TAZ1]
   Evidence: PMID 22345606

322. MLCL (1-16:0, 2-18:1, 4-16:1):PC (1-16:1, 2-16:1) acyltransferase, mitochondrial membrane, EC 2.3.1.23
   monolysocardiolipin (1-16:0, 2-18:1, 4-16:1) + phosphatidylcholine (1-16:1, 2-16:1) <-> cardiolipin (1-16:0, 2-18:1, 3-16:1, 4-16:1) + 1-acylglycerophosphocholine (16:1)  (mitochondrial membrane)
   Genes: COBRAProtein900 [TAZ1]
   Evidence: PMID 22345606

323. MLCL (1-16:0, 2-18:1, 4-16:1):PC (1-18:1, 2-16:1) acyltransferase, mitochondrial membrane, EC 2.3.1.23
   monolysocardiolipin (1-16:0, 2-18:1, 4-16:1) + phosphatidylcholine (1-18:1, 2-16:1) <-> cardiolipin (1-16:0, 2-18:1, 3-16:1, 4-16:1) + 1-acylglycerophosphocholine (18:1)  (mitochondrial membrane)
   Genes: COBRAProtein900 [TAZ1]
   Evidence: PMID 22345606

324. MLCL (1-18:0, 2-16:1, 4-18:1):PC (1-18:1, 2-18:1) acyltransferase, mitochondrial membrane, EC 2.3.1.23
   monolysocardiolipin (1-18:0, 2-16:1, 4-18:1) + phosphatidylcholine (1-18:1, 2-18:1) <-> 1-acylglycerophosphocholine (18:1) + cardiolipin (1-18:0, 2-16:1, 3-18:1, 4-18:1)  (mitochondrial membrane)
   Genes: COBRAProtein900 [TAZ1]
   Evidence: PMID 22345606

325. MLCL (1-18:1, 2-16:1, 4-18:1):PC (1-18:1, 2-18:1) acyltransferase, mitochondrial membrane, EC 2.3.1.23
   monolysocardiolipin (1-18:1, 2-16:1, 4-18:1) + phosphatidylcholine (1-18:1, 2-18:1) <-> 1-acylglycerophosphocholine (18:1) + cardiolipin (1-18:1, 2-16:1, 3-18:1, 4-18:1)  (mitochondrial membrane)
   Genes: COBRAProtein900 [TAZ1]
   Evidence: PMID 22345606

326. MLCL (1-16:0, 2-18:1, 4-16:1):PC (1-18:1, 2-18:1) acyltransferase, mitochondrial membrane, EC 2.3.1.23
   monolysocardiolipin (1-16:0, 2-18:1, 4-16:1) + phosphatidylcholine (1-18:1, 2-18:1) <-> cardiolipin (1-16:0, 2-18:1, 3-18:1, 4-16:1) + 1-acylglycerophosphocholine (18:1)  (mitochondrial membrane)
   Genes: COBRAProtein900 [TAZ1]
   Evidence: PMID 22345606

327. CL (1-16:0, 2-18:1, 3-18:1, 4-16:1) phospholipase (1-position), mitochondrial membrane, EC 3.5.1.-
   H2O + cardiolipin (1-16:0, 2-18:1, 3-18:1, 4-16:1) -> H+ + palmitate + monolysocardiolipin (2-18:1, 3-18:1, 4-16:1)  (mitochondrial membrane)
   Genes: COBRAProtein348 [CLD1]
   Evidence: PMID 22345606